Valine, leucine and isoleucine degradation in Candidatus Gastranaerophilales bacterium HUM_7
Subsystem of 1916228.0 (lanl/friendlyNets), a genome-scale metabolic model of Candidatus Gastranaerophilales bacterium HUM_7. It holds 3 reactions and 1 gene.
The model file names no subsystems; reactions are grouped by the subsystem or pathway that their identifiers have in BiGG, VMH, KEGG or MetaCyc, so a group may be only a fragment of its pathway.

1. L-Isoleucine:2-oxoglutarate aminotransferase (rxn01575_c0), EC 2.6.1.42
   2-Oxoglutarate + L-Isoleucine ⇌ 3MOP + L-Glutamate  (cytosol)
   Genes: DAA91278.1

2. L-Valine:2-oxoglutarate aminotransferase (rxn00903_c0), EC 2.6.1.42, 2.6.1.6
   L-Valine + 2-Oxoglutarate ⇌ L-Glutamate + 3-Methyl-2-oxobutanoate  (cytosol)
   Genes: DAA91278.1

3. L-Leucine:2-oxoglutarate aminotransferase (rxn00806_c0), EC 2.6.1.42, 2.6.1.6, 2.6.1.67
   2-Oxoglutarate + L-Leucine ⇌ 4MOP + L-Glutamate  (cytosol)
   Genes: DAA91278.1